A KEGG organism pathway
Organism: Tetragenococcus osmophilus (Prokaryotes > Bacteria > Bacilli > Tetragenococcus)
The steps and any description are KEGG's general ones. This genome's genes are matched to them by orthology.

Reaction sequence 1
(1) beta-D-Glucose 6-phosphate <=> D-Glucono-1,5-lactone 6-phosphate. beta-D-Glucose 6-phosphate + NADP+ <=> D-Glucono-1,5-lactone 6-phosphate + NADPH + H+ (R02736, EC 1.1.1.363, 1.1.1.49). Catalysed by glucose-6-phosphate 1-dehydrogenase: C7K38_07335. Alternatively: beta-D-Glucose 6-phosphate + NAD+ <=> D-Glucono-1,5-lactone 6-phosphate + NADH + H+ (R10907, EC 1.1.1.363). Catalysed by glucose-6-phosphate 1-dehydrogenase: C7K38_07335.
(2) D-Glucono-1,5-lactone 6-phosphate <=> 6-Phospho-D-gluconate. D-Glucono-1,5-lactone 6-phosphate + H2O <=> 6-Phospho-D-gluconate (R02035, EC 3.1.1.31). Catalysed by 6-phosphogluconolactonase: C7K38_06410.
(3) 6-Phospho-D-gluconate <=> D-Ribulose 5-phosphate. 6-Phospho-D-gluconate + NADP+ <=> D-Ribulose 5-phosphate + CO2 + NADPH + H+ (R01528, EC 1.1.1.44). Catalysed by 6-phosphogluconate dehydrogenase: gnd (C7K38_01640), C7K38_07690. Alternatively: 6-Phospho-D-gluconate + NAD+ <=> D-Ribulose 5-phosphate + CO2 + NADH + H+ (R10221, EC 1.1.1.343). Catalysed by 6-phosphogluconate dehydrogenase: gnd, C7K38_07690.

Reaction sequence 2
(1) D-Ribulose 5-phosphate + Formaldehyde <=> D-arabino-Hex-3-ulose 6-phosphate (R05338, EC 4.1.2.43). Catalysed by 3-hexulose-6-phosphate synthase: hxlA (C7K38_07925).
(2) D-arabino-Hex-3-ulose 6-phosphate <=> D-Fructose 6-phosphate (R05339, EC 5.3.1.27). Catalysed by 6-phospho-3-hexuloisomerase: hxlB (C7K38_07920), C7K38_08455.
(3) D-Fructose 6-phosphate <=> D-Fructose 1,6-bisphosphate. ATP + D-Fructose 6-phosphate <=> ADP + D-Fructose 1,6-bisphosphate (R00756, EC 2.7.1.11). Catalysed by 6-phosphofructokinase 1: pfkA (C7K38_07670).
(4) D-Fructose 1,6-bisphosphate <=> D-Glyceraldehyde 3-phosphate. D-Fructose 1,6-bisphosphate <=> Glycerone phosphate + D-Glyceraldehyde 3-phosphate (R01068, EC 4.1.2.13). Catalysed by fructose-bisphosphate aldolase, class II: fba (C7K38_01120), C7K38_01720.

Reaction sequence 3
(1) Acetyl-CoA <=> Acetyl phosphate. Acetyl-CoA + Orthophosphate <=> CoA + Acetyl phosphate (R00230, EC 2.3.1.8). Catalysed by phosphate acetyltransferase: pta (C7K38_00565).
(2) Acetyl phosphate <=> Acetate. ATP + Acetate <=> ADP + Acetyl phosphate (R00315, EC 2.7.2.1). Catalysed by acetate kinase: C7K38_03410.

Reaction sequence 4 (genes listed for only part of it)
(1) beta-D-Glucose 6-phosphate <=> D-Glucono-1,5-lactone 6-phosphate. Reaction R02736 (C7K38_07335), as in step 1 of reaction sequence 1. Alternatively: Reaction R10907 (C7K38_07335), as in step 1 of reaction sequence 1.
(2) D-Glucono-1,5-lactone 6-phosphate <=> 6-Phospho-D-gluconate. Reaction R02035 (C7K38_06410), as in step 2 of reaction sequence 1.
(3) 6-Phospho-D-gluconate <=> D-Ribulose 5-phosphate. Reaction R01528 (gnd, C7K38_07690), as in step 3 of reaction sequence 1. Alternatively: Reaction R10221 (gnd, C7K38_07690), as in step 3 of reaction sequence 1.
(4) D-Ribulose 5-phosphate <=> D-Xylulose 5-phosphate (R01529, EC 5.1.3.1). Catalysed by ribulose-phosphate 3-epimerase: C7K38_01620, C7K38_04635, C7K38_07850.
(5) From the product of step 3: D-Ribulose 5-phosphate <=> D-Ribose 5-phosphate. D-Ribose 5-phosphate <=> D-Ribulose 5-phosphate (R01056, EC 5.3.1.6). Catalysed by ribose 5-phosphate isomerase A: C7K38_05535.
(6) D-Ribose 5-phosphate + D-Xylulose 5-phosphate <=> Sedoheptulose 7-phosphate + D-Glyceraldehyde 3-phosphate. Sedoheptulose 7-phosphate + D-Glyceraldehyde 3-phosphate <=> D-Ribose 5-phosphate + D-Xylulose 5-phosphate (R01641, EC 2.2.1.1). Catalysed by transketolase: tkt (C7K38_09245).
(7) Sedoheptulose 7-phosphate + D-Glyceraldehyde 3-phosphate <=> D-Erythrose 4-phosphate + D-Fructose 6-phosphate. Reaction R08575. No gene is listed for this step.
(8) D-Erythrose 4-phosphate + D-Xylulose 5-phosphate <=> D-Fructose 6-phosphate + D-Glyceraldehyde 3-phosphate. D-Fructose 6-phosphate + D-Glyceraldehyde 3-phosphate <=> D-Erythrose 4-phosphate + D-Xylulose 5-phosphate (R01067, EC 2.2.1.1). Catalysed by transketolase: tkt.
(9) D-Fructose 6-phosphate <=> alpha-D-Glucose 6-phosphate. alpha-D-Glucose 6-phosphate <=> D-Fructose 6-phosphate (R13199, EC 5.3.1.9). Catalysed by glucose-6-phosphate isomerase: C7K38_07615.
(10) alpha-D-Glucose 6-phosphate <=> beta-D-Glucose 6-phosphate (R02739, EC 5.3.1.9). Catalysed by glucose-6-phosphate isomerase: C7K38_07615.

Reaction sequence 5 (genes listed for only part of it)
(1) CO2 + D-Ribulose 1,5-bisphosphate <=> 3-Phospho-D-glycerate. Reaction R00024. No gene is listed for this step.
(2) 3-Phospho-D-glycerate <=> 3-Phospho-D-glyceroyl phosphate. ATP + 3-Phospho-D-glycerate <=> ADP + 3-Phospho-D-glyceroyl phosphate (R01512, EC 2.7.2.3). Catalysed by phosphoglycerate kinase: pgk (C7K38_00320).
(3) 3-Phospho-D-glyceroyl phosphate <=> D-Glyceraldehyde 3-phosphate. D-Glyceraldehyde 3-phosphate + Orthophosphate + NAD+ <=> 3-Phospho-D-glyceroyl phosphate + NADH + H+ (R01061, EC 1.2.1.12). Catalysed by glyceraldehyde 3-phosphate dehydrogenase (phosphorylating): gap (C7K38_00325).
(4) D-Glyceraldehyde 3-phosphate <=> Glycerone phosphate (R01015, EC 5.3.1.1). Catalysed by triosephosphate isomerase (TIM): C7K38_00315.
(5) D-Glyceraldehyde 3-phosphate + Glycerone phosphate <=> D-Fructose 1,6-bisphosphate. Reaction R01068 (fba, C7K38_01720), as in step 4 of reaction sequence 2.
(6) D-Fructose 1,6-bisphosphate <=> D-Fructose 6-phosphate. D-Fructose 1,6-bisphosphate + H2O <=> D-Fructose 6-phosphate + Orthophosphate (R00762, EC 3.1.3.11). Catalysed by fructose-1,6-bisphosphatase III: C7K38_04340.
(7) D-Fructose 6-phosphate + D-Glyceraldehyde 3-phosphate <=> D-Erythrose 4-phosphate + D-Xylulose 5-phosphate. Reaction R01067 (tkt), as in step 8 of reaction sequence 4.
(8) D-Erythrose 4-phosphate + Glycerone phosphate <=> Sedoheptulose 1,7-bisphosphate. Sedoheptulose 1,7-bisphosphate <=> Glycerone phosphate + D-Erythrose 4-phosphate (R01829, EC 4.1.2.13). Catalysed by fructose-bisphosphate aldolase, class II: fba, C7K38_01720.
(9) From the product of step 7: D-Erythrose 4-phosphate + D-Fructose 6-phosphate <=> Sedoheptulose 7-phosphate + D-Glyceraldehyde 3-phosphate. Reaction R08575. No gene is listed for this step.
(10) From the product of step 8: Sedoheptulose 1,7-bisphosphate <=> Sedoheptulose 7-phosphate. Reaction R01845. No gene is listed for this step.
(11) Sedoheptulose 7-phosphate + D-Glyceraldehyde 3-phosphate <=> D-Ribose 5-phosphate + D-Xylulose 5-phosphate. Reaction R01641 (tkt), as in step 6 of reaction sequence 4.
(12) D-Ribose 5-phosphate <=> D-Ribulose 5-phosphate. Reaction R01056 (C7K38_05535), as in step 5 of reaction sequence 4.
(13) From the product of step 11: D-Xylulose 5-phosphate <=> D-Ribulose 5-phosphate. Reaction R01529 (C7K38_01620, C7K38_04635, C7K38_07850), as in step 4 of reaction sequence 4.
(14) D-Ribulose 5-phosphate <=> D-Ribulose 1,5-bisphosphate. Reaction R01523. No gene is listed for this step.

Reaction sequence 6 (genes listed for only part of it)
(1) L-Aspartate <=> 4-Phospho-L-aspartate. ATP + L-Aspartate <=> ADP + 4-Phospho-L-aspartate (R00480, EC 2.7.2.4). Catalysed by aspartate kinase: C7K38_01260.
(2) 4-Phospho-L-aspartate <=> L-Aspartate 4-semialdehyde. L-Aspartate 4-semialdehyde + Orthophosphate + NADP+ <=> 4-Phospho-L-aspartate + NADPH + H+ (R02291, EC 1.2.1.11). Catalysed by aspartate-semialdehyde dehydrogenase: C7K38_03070.
(3) L-Aspartate 4-semialdehyde <=> L-2,4-Diaminobutanoate. L-Glutamate + L-Aspartate 4-semialdehyde <=> 2-Oxoglutarate + L-2,4-Diaminobutanoate (R06977, EC 2.6.1.76). Catalysed by diaminobutyrate-2-oxoglutarate transaminase: C7K38_07940.
(4) L-2,4-Diaminobutanoate <=> N(gamma)-Acetyldiaminobutyrate. Reaction R06978. No gene is listed for this step.
(5) N(gamma)-Acetyldiaminobutyrate <=> Ectoine. Reaction R06979. No gene is listed for this step.

Further reactions
- Acetyl-CoA <=> Malonyl-CoA. ATP + Acetyl-CoA + HCO3- <=> ADP + Orthophosphate + Malonyl-CoA (R00742, EC 6.4.1.2). Catalysed by acetyl-CoA carboxylase, biotin carboxylase subunit: C7K38_08405; acetyl-CoA carboxylase carboxyl transferase subunit alpha: C7K38_08415; acetyl-CoA carboxylase carboxyl transferase subunit beta: C7K38_08410; acetyl-CoA carboxylase biotin carboxyl carrier protein: accB (C7K38_08395).
- Propenoyl-CoA <=> Propanoyl-CoA. Propanoyl-CoA + NADP+ <=> Propenoyl-CoA + NADPH + H+ (R00919, EC 1.3.1.-). Catalysed by acrylyl-CoA reductase (NADPH): C7K38_00520.
- Fumarate <=> (S)-Malate. (S)-Malate <=> Fumarate + H2O (R01082, EC 4.2.1.2). Catalysed by fumarate hydratase, class II: C7K38_06510.
- Catechol <=> 2-Hydroxymuconate semialdehyde. Catechol + Oxygen <=> 2-Hydroxymuconate semialdehyde (R00816, EC 1.13.11.2). Catalysed by catechol 2,3-dioxygenase: C7K38_03785.
- 2-Hydroxy-2,4-pentadienoate <=> 4-Hydroxy-2-oxopentanoate. 2-Hydroxy-2,4-pentadienoate + H2O <=> 4-Hydroxy-2-oxopentanoate (R02601, EC 4.2.1.80). Catalysed by 2-keto-4-pentenoate hydratase: C7K38_06500.
- Acetaldehyde <=> Acetyl-CoA. Acetaldehyde + CoA + NAD+ <=> Acetyl-CoA + NADH + H+ (R00228, EC 1.2.1.10). Catalysed by acetaldehyde dehydrogenase / alcohol dehydrogenase: C7K38_01780.
- 4-Methylcatechol <=> 2-Hydroxy-5-methyl-cis,cis-muconic semialdehyde. 4-Methylcatechol + Oxygen <=> 2-Hydroxy-5-methyl-cis,cis-muconic semialdehyde (R05295, EC 1.13.11.2). Catalysed by catechol 2,3-dioxygenase: C7K38_03785.
- Pyruvate <=> Oxaloacetate. ATP + Pyruvate + HCO3- <=> ADP + Orthophosphate + Oxaloacetate (R00344, EC 6.4.1.1). Catalysed by pyruvate carboxylase: C7K38_10110.
- (R)-3-Hydroxybutanoyl-CoA <=> Crotonoyl-CoA. (R)-3-Hydroxybutanoyl-CoA <=> Crotonoyl-CoA + H2O (R03027, EC 4.2.1.55). Catalysed by 3-hydroxybutyryl-CoA dehydratase: C7K38_10045.
- 2-Oxoglutarate <=> L-Glutamate. L-Glutamate + NADP+ + H2O <=> 2-Oxoglutarate + Ammonia + NADPH + H+ (R00248, EC 1.4.1.4). Catalysed by glutamate dehydrogenase (NADP+): C7K38_07610.
- 5-Oxopentanoate <=> Glutarate. 5-Oxopentanoate + NAD+ + H2O <=> Glutarate + NADH + H+ (R02401, EC 1.2.1.20). Catalysed by succinate-semialdehyde dehydrogenase / glutarate-semialdehyde dehydrogenase: C7K38_04875.
- Glycine <=> L-Serine. 5,10-Methylenetetrahydrofolate + Glycine + H2O <=> Tetrahydrofolate + L-Serine (R00945, EC 2.1.2.1). Catalysed by glycine hydroxymethyltransferase: glyA (C7K38_03695).
- Hydroxypyruvate <=> D-Glycerate. D-Glycerate + NAD+ <=> Hydroxypyruvate + NADH + H+ (R01388, EC 1.1.1.29). Catalysed by glycerate dehydrogenase: C7K38_09635.
- D-Glycerate <=> 2-Phospho-D-glycerate. D-Glycerate + ATP <=> 2-Phospho-D-glycerate + ADP (R08572, EC 2.7.1.165). Catalysed by glycerate 2-kinase: C7K38_01935, C7K38_03865, C7K38_08540.
- 2-Phospho-D-glycerate <=> Phosphoenolpyruvate. 2-Phospho-D-glycerate <=> Phosphoenolpyruvate + H2O (R00658, EC 4.2.1.11). Catalysed by enolase 1/2/3: C7K38_00310.
- Formate + Tetrahydrofolate <=> 10-Formyltetrahydrofolate. Tetrahydrofolate + Formate + ATP <=> ADP + Orthophosphate + 10-Formyltetrahydrofolate (R00943, EC 6.3.4.3). Catalysed by formate--tetrahydrofolate ligase: C7K38_09450.
- 10-Formyltetrahydrofolate <=> 5,10-Methenyltetrahydrofolate. 5,10-Methenyltetrahydrofolate + H2O <=> 10-Formyltetrahydrofolate + H+ (R01655, EC 3.5.4.9). Catalysed by methylenetetrahydrofolate dehydrogenase (NADP+) / methenyltetrahydrofolate cyclohydrolase: C7K38_07200.
- 5,10-Methenyltetrahydrofolate <=> 5,10-Methylenetetrahydrofolate. 5,10-Methylenetetrahydrofolate + NADP+ <=> 5,10-Methenyltetrahydrofolate + NADPH (R01220, EC 1.5.1.5). Catalysed by methylenetetrahydrofolate dehydrogenase (NADP+) / methenyltetrahydrofolate cyclohydrolase: C7K38_07200.
- (2R)-3-Sulfolactate <=> 3-Sulfopyruvate. (2R)-3-Sulfolactate + NAD+ <=> 3-Sulfopyruvate + NADH + H+ (R07136, EC 1.1.1.337). Catalysed by L-2-hydroxycarboxylate dehydrogenase (NAD+): C7K38_02045.
- Ascorbate <=> L-Ascorbate 6-phosphate. Protein N(pi)-phospho-L-histidine + Ascorbate <=> Protein histidine + L-Ascorbate 6-phosphate (R07671, EC 2.7.1.194). Catalysed by ascorbate PTS system EIIB component: C7K38_01735; ascorbate PTS system EIIC component: C7K38_01730.
- Oxaloacetate <=> Phosphoenolpyruvate. ATP + Oxaloacetate <=> ADP + Phosphoenolpyruvate + CO2 (R00341, EC 4.1.1.49). Catalysed by phosphoenolpyruvate carboxykinase (ATP): C7K38_06190.
- Acetaldehyde <=> Acetate. Acetaldehyde + NAD+ + H2O <=> Acetate + NADH + H+ (R00710, EC 1.2.1.3). Catalysed by aldehyde dehydrogenase (NAD+): C7K38_09665.
- Glycolaldehyde <=> Glycolate. Glycolaldehyde + NAD+ + H2O <=> Glycolate + NADH + H+ (R01333, EC 1.2.1.21). Catalysed by lactaldehyde dehydrogenase / glycolaldehyde dehydrogenase: C7K38_01980.
- Glycolate <=> Glyoxylate. Glycolate + NAD+ <=> Glyoxylate + NADH + H+ (R00717, EC 1.1.1.29). Catalysed by glycerate dehydrogenase: C7K38_09635.
- Pyruvate <=> Phosphoenolpyruvate. ATP + Pyruvate <=> ADP + Phosphoenolpyruvate (R00200, EC 2.7.1.40). Catalysed by pyruvate kinase: pyk (C7K38_07675).
- Pyruvate <=> Acetyl-CoA. Pyruvate + CoA + NAD+ <=> Acetyl-CoA + CO2 + NADH + H+ (R00209, EC 1.2.1.104). Catalysed by pyruvate dehydrogenase E1 component subunit alpha: pdhA (C7K38_10155); pyruvate dehydrogenase E1 component subunit beta: C7K38_10150; dihydrolipoyl dehydrogenase: lpdA (C7K38_10140); pyruvate dehydrogenase E2 component (dihydrolipoyllysine-residue acetyltransferase): C7K38_10145.
- Pyruvate <=> Acetyl-CoA. Acetyl-CoA + Formate <=> CoA + Pyruvate (R00212, EC 2.3.1.54). Catalysed by formate C-acetyltransferase: pflB (C7K38_10325).
- Succinate semialdehyde <=> Succinate. Succinate semialdehyde + NAD+ + H2O <=> Succinate + NADH + H+ (R00713, EC 1.2.1.16). Catalysed by succinate-semialdehyde dehydrogenase / glutarate-semialdehyde dehydrogenase: C7K38_04875.
- Succinate semialdehyde <=> Succinate. Succinate semialdehyde + NADP+ + H2O <=> Succinate + NADPH + H+ (R00714, EC 1.2.1.16, 1.2.1.79). Catalysed by succinate-semialdehyde dehydrogenase / glutarate-semialdehyde dehydrogenase: C7K38_04875.
- 2-Oxoglutarate <=> Succinyl-CoA. 2-Oxoglutarate + CoA + NAD+ <=> Succinyl-CoA + CO2 + NADH + H+ (R08549, EC 1.2.1.105). Catalysed by dihydrolipoyl dehydrogenase: lpdA.
- 3-Phospho-D-glycerate <=> 3-Phosphonooxypyruvate. 3-Phospho-D-glycerate + NAD+ <=> 3-Phosphonooxypyruvate + NADH + H+ (R01513, EC 1.1.1.95). Catalysed by D-3-phosphoglycerate dehydrogenase / 2-oxoglutarate reductase: C7K38_03095.
- D-Fructose 6-phosphate <=> D-Erythrose 4-phosphate. D-Fructose 6-phosphate + Orthophosphate <=> Acetyl phosphate + D-Erythrose 4-phosphate + H2O (R00761, EC 4.1.2.22). Catalysed by xylulose-5-phosphate/fructose-6-phosphate phosphoketolase: C7K38_03300.
- D-Ribose 5-phosphate <=> 5-Phospho-alpha-D-ribose 1-diphosphate. ATP + D-Ribose 5-phosphate <=> AMP + 5-Phospho-alpha-D-ribose 1-diphosphate (R01049, EC 2.7.6.1). Catalysed by ribose-phosphate pyrophosphokinase: C7K38_04145, C7K38_06245.
- Glutaconyl-1-CoA <=> Crotonoyl-CoA. Glutaconyl-1-CoA <=> Crotonoyl-CoA + CO2 (R03028, EC 1.3.8.6, 7.2.4.5). Catalysed by carboxybiotin decarboxylase: C7K38_08770.
- L-Serine <=> O-Acetyl-L-serine. L-Serine + Acetyl-CoA <=> O-Acetyl-L-serine + CoA (R00586, EC 2.3.1.30). Catalysed by serine O-acetyltransferase: C7K38_06630.
- Hydrogen sulfide + O-Acetyl-L-serine <=> Acetate + L-Cysteine. O-Acetyl-L-serine + Hydrogen sulfide <=> L-Cysteine + Acetate (R00897, EC 2.5.1.47). Catalysed by cysteine synthase: cysK (C7K38_06605), C7K38_06620.
- L-Serine <=> 5,10-Methylenetetrahydromethanopterin. L-Serine + 5,6,7,8-Tetrahydromethanopterin <=> 5,10-Methylenetetrahydromethanopterin + Glycine + H2O (R09099, EC 2.1.2.1). Catalysed by glycine hydroxymethyltransferase: glyA.
- 2-Phospho-D-glycerate <=> 3-Phospho-D-glycerate (R01518, EC 5.4.2.11). Catalysed by 2,3-bisphosphoglycerate-dependent phosphoglycerate mutase: C7K38_05525.
- alpha-D-Glucose 6-phosphate <=> beta-D-Fructose 6-phosphate (R02740, EC 5.3.1.9). Catalysed by glucose-6-phosphate isomerase: C7K38_07615.
- 2,3-Dihydroxytoluene <=> 2-Hydroxy-6-keto-2,4-heptadienoate. 2,3-Dihydroxytoluene + Oxygen <=> 2-Hydroxy-6-keto-2,4-heptadienoate (R04089, EC 1.13.11.2). Catalysed by catechol 2,3-dioxygenase: C7K38_03785.
- D-Gluconic acid <=> 6-Phospho-D-gluconate. ATP + D-Gluconic acid <=> ADP + 6-Phospho-D-gluconate (R01737, EC 2.7.1.12). Catalysed by gluconokinase: gntK (C7K38_06530).
- L-Aspartate 4-semialdehyde <=> (2S,4S)-4-Hydroxy-2,3,4,5-tetrahydrodipicolinate. L-Aspartate 4-semialdehyde + Pyruvate <=> (2S,4S)-4-Hydroxy-2,3,4,5-tetrahydrodipicolinate + H2O (R10147, EC 4.3.3.7). Catalysed by 4-hydroxy-tetrahydrodipicolinate synthase: C7K38_01950, C7K38_06720.
- Ammonia <=> L-Glutamine. ATP + L-Glutamate + Ammonia <=> ADP + Orthophosphate + L-Glutamine (R00253, EC 6.3.1.2). Catalysed by glutamine synthetase: glnA (C7K38_01130).
- (S)-Ureidoglycolate <=> Oxalureate. (S)-Ureidoglycolate + NAD+ <=> Oxalureate + NADH + H+ (R02935, EC 1.1.1.350). Catalysed by ureidoglycolate dehydrogenase (NAD+): allD (C7K38_01850), allD (C7K38_01865).
- (S)-Ureidoglycolate <=> Oxalureate. (S)-Ureidoglycolate + NADP+ <=> Oxalureate + NADPH + H+ (R02936, EC 1.1.1.154). Catalysed by ureidoglycolate dehydrogenase (NAD+): allD.
- Allantoate <=> (S)-Ureidoglycine. Allantoate + H2O <=> (S)-Ureidoglycine + Ammonia + CO2 (R02423, EC 3.5.3.9). Catalysed by allantoate deiminase: C7K38_01860.
- (S)-Ureidoglycine <=> (S)-Ureidoglycolate. (S)-Ureidoglycine + H2O <=> (S)-Ureidoglycolate + Ammonia (R05554, EC 3.5.3.26). Catalysed by (S)-ureidoglycine aminohydrolase: C7K38_01855.
- 3'-Phosphoadenylyl sulfate <=> Adenylyl sulfate. 3'-Phosphoadenylyl sulfate + H2O <=> Adenylyl sulfate + Orthophosphate (R00508, EC 3.1.3.7). Catalysed by bifunctional oligoribonuclease and PAP phosphatase NrnA: C7K38_03005.
- Carbamoyl phosphate <=> Ammonia + CO2. ATP + Ammonia + HCO3- <=> ADP + Carbamoyl phosphate + H2O (R00150, EC 2.7.2.2). Catalysed by carbamate kinase: arcC (C7K38_01870).
- D-Glucose 1-phosphate <=> UDP-glucose. UTP + D-Glucose 1-phosphate <=> Diphosphate + UDP-glucose (R00289, EC 2.7.7.9). Catalysed by UTP--glucose-1-phosphate uridylyltransferase: galU (C7K38_00035), galU (C7K38_01790).
- UDP-glucose <=> UDP-glucuronate. UDP-glucose + H2O + 2 NAD+ <=> UDP-glucuronate + 2 NADH + 2 H+ (R00286, EC 1.1.1.22). Catalysed by UDPglucose 6-dehydrogenase: C7K38_02730.
- Ethanol <=> Acetaldehyde. Ethanol + NAD+ <=> Acetaldehyde + NADH + H+ (R00754, EC 1.1.1.1). Catalysed by acetaldehyde dehydrogenase / alcohol dehydrogenase: C7K38_01780.
- D-Fructose 1-phosphate <=> Glycerone phosphate. D-Fructose 1-phosphate <=> Glycerone phosphate + D-Glyceraldehyde (R02568, EC 4.1.2.13). Catalysed by fructose-bisphosphate aldolase, class II: fba, C7K38_01720.
- beta-D-Glucose <=> beta-D-Glucose 6-phosphate. ATP + beta-D-Glucose <=> ADP + beta-D-Glucose 6-phosphate (R01600, EC 2.7.1.2). Catalysed by glucokinase: C7K38_08180.
- alpha-D-Glucose <=> alpha-D-Glucose 6-phosphate. ATP + alpha-D-Glucose <=> ADP + alpha-D-Glucose 6-phosphate (R01786, EC 2.7.1.2). Catalysed by glucokinase: C7K38_08180.
- D-Glucose 1-phosphate <=> alpha-D-Glucose 6-phosphate (R00959, EC 5.4.2.2). Catalysed by phosphoglucomutase: C7K38_10990.
- Butanal <=> Butanoyl-CoA. Butanal + CoA + NAD+ <=> Butanoyl-CoA + NADH + H+ (R01172, EC 1.2.1.10). Catalysed by acetaldehyde dehydrogenase / alcohol dehydrogenase: C7K38_01780.
- myo-Inositol <=> 2,4,6/3,5-Pentahydroxycyclohexanone. myo-Inositol + NAD+ <=> 2,4,6/3,5-Pentahydroxycyclohexanone + NADH + H+ (R01183, EC 1.1.1.18). Catalysed by myo-inositol 2-dehydrogenase / D-chiro-inositol 1-dehydrogenase: C7K38_08570.
- Benzoyl phosphate <=> Benzoate. Benzoyl phosphate + H2O <=> Benzoate + Orthophosphate (R01421, EC 3.6.1.7). Catalysed by acylphosphatase: C7K38_10895.
- L-Homoserine <=> O-Phospho-L-homoserine. ATP + L-Homoserine <=> ADP + O-Phospho-L-homoserine (R01771, EC 2.7.1.39). Catalysed by homoserine kinase: C7K38_10975.
- O-Phospho-L-homoserine <=> L-Threonine. O-Phospho-L-homoserine + H2O <=> L-Threonine + Orthophosphate (R01466, EC 4.2.3.1). Catalysed by threonine synthase: C7K38_09945.
- L-Homoserine <=> L-Aspartate 4-semialdehyde. L-Homoserine + NAD+ <=> L-Aspartate 4-semialdehyde + NADH + H+ (R01773, EC 1.1.1.3). Catalysed by homoserine dehydrogenase: C7K38_10980.
- L-Homoserine <=> L-Aspartate 4-semialdehyde. L-Homoserine + NADP+ <=> L-Aspartate 4-semialdehyde + NADPH + H+ (R01775, EC 1.1.1.3). Catalysed by homoserine dehydrogenase: C7K38_10980.
- L-Homoserine <=> O-Succinyl-L-homoserine. Succinyl-CoA + L-Homoserine <=> CoA + O-Succinyl-L-homoserine (R01777, EC 2.3.1.46). Catalysed by homoserine O-succinyltransferase/O-acetyltransferase: C7K38_01915.
- (S)-Lactaldehyde <=> (S)-Lactate. (S)-Lactaldehyde + NAD+ + H2O <=> (S)-Lactate + NADH + H+ (R01446, EC 1.2.1.22). Catalysed by lactaldehyde dehydrogenase / glycolaldehyde dehydrogenase: C7K38_01980.
- (S)-Lactate <=> Pyruvate. (S)-Lactate + NAD+ <=> Pyruvate + NADH + H+ (R00703, EC 1.1.1.27). Catalysed by L-lactate dehydrogenase: C7K38_04900, C7K38_05145, C7K38_06495.
- N-Succinyl-LL-2,6-diaminoheptanedioate <=> LL-2,6-Diaminoheptanedioate. N-Succinyl-LL-2,6-diaminoheptanedioate + H2O <=> Succinate + LL-2,6-Diaminoheptanedioate (R02734, EC 3.5.1.18). Catalysed by succinyl-diaminopimelate desuccinylase: C7K38_08545, C7K38_08790.
- LL-2,6-Diaminoheptanedioate <=> meso-2,6-Diaminoheptanedioate (R02735, EC 5.1.1.7). Catalysed by diaminopimelate epimerase: C7K38_06735.
- meso-2,6-Diaminoheptanedioate <=> L-Lysine. meso-2,6-Diaminoheptanedioate <=> L-Lysine + CO2 (R00451, EC 4.1.1.20). Catalysed by diaminopimelate decarboxylase: lysA (C7K38_06730).
- D-Fructose <=> D-Fructose 1-phosphate. Protein N(pi)-phospho-L-histidine + D-Fructose <=> Protein histidine + D-Fructose 1-phosphate (R03232, EC 2.7.1.202). Catalysed by fructose PTS system EIIA component: C7K38_02335, C7K38_06665, C7K38_08610; fructose PTS system EIIB component: C7K38_02330, C7K38_06660; fructose PTS system EIIBC or EIIC component: C7K38_02325, C7K38_06670, C7K38_08605, C7K38_09885.
- 2-Carboxy-2,5-dihydro-5-oxofuran-2-acetate <=> 2-Oxo-2,3-dihydrofuran-5-acetate. 2-Carboxy-2,5-dihydro-5-oxofuran-2-acetate <=> 2-Oxo-2,3-dihydrofuran-5-acetate + CO2 (R03470, EC 4.1.1.44). Catalysed by 4-carboxymuconolactone decarboxylase: C7K38_00680.
- D-Allulose 6-phosphate <=> D-Fructose 6-phosphate (R09031, EC 5.1.3.-). Catalysed by D-allulose-6-phosphate 3-epimerase: C7K38_06675.
- O-Phospho-L-serine <=> 3-Phosphonooxypyruvate. O-Phospho-L-serine + 2-Oxoglutarate <=> 3-Phosphonooxypyruvate + L-Glutamate (R04173, EC 2.6.1.52). Catalysed by phosphoserine aminotransferase: C7K38_03100.
- 2,3,4,5-Tetrahydrodipicolinate <=> (2S,4S)-4-Hydroxy-2,3,4,5-tetrahydrodipicolinate. 2,3,4,5-Tetrahydrodipicolinate + NAD+ + H2O <=> (2S,4S)-4-Hydroxy-2,3,4,5-tetrahydrodipicolinate + NADH + H+ (R04198, EC 1.17.1.8). Catalysed by 4-hydroxy-tetrahydrodipicolinate reductase: C7K38_06715.
- 2,3,4,5-Tetrahydrodipicolinate <=> (2S,4S)-4-Hydroxy-2,3,4,5-tetrahydrodipicolinate. 2,3,4,5-Tetrahydrodipicolinate + NADP+ + H2O <=> (2S,4S)-4-Hydroxy-2,3,4,5-tetrahydrodipicolinate + NADPH + H+ (R04199, EC 1.17.1.8). Catalysed by 4-hydroxy-tetrahydrodipicolinate reductase: C7K38_06715.
- 2,3,4,5-Tetrahydrodipicolinate <=> N-Succinyl-2-L-amino-6-oxoheptanedioate. Succinyl-CoA + 2,3,4,5-Tetrahydrodipicolinate + H2O <=> CoA + N-Succinyl-2-L-amino-6-oxoheptanedioate (R04365, EC 2.3.1.117). Catalysed by 2,3,4,5-tetrahydropyridine-2,6-dicarboxylate N-succinyltransferase: dapD (C7K38_06710).
- 3-Sulfocatechol <=> 2-Hydroxymuconate. 3-Sulfocatechol + Oxygen + H2O <=> 2-Hydroxymuconate + Sulfite (R07795, EC 1.13.11.2). Catalysed by catechol 2,3-dioxygenase: C7K38_03785.
- Chloroacetaldehyde <=> Chloroacetic acid. Chloroacetaldehyde + NAD+ + H2O <=> Chloroacetic acid + NADH + H+ (R05286, EC 1.2.1.3). Catalysed by aldehyde dehydrogenase (NAD+): C7K38_09665.
- trans-3-Chloro-2-propene-1-ol <=> trans-3-Chloroallyl aldehyde. trans-3-Chloro-2-propene-1-ol + NAD+ <=> trans-3-Chloroallyl aldehyde + NADH + H+ (R05233, EC 1.1.1.1). Catalysed by acetaldehyde dehydrogenase / alcohol dehydrogenase: C7K38_01780.
- trans-3-Chloroallyl aldehyde <=> trans-3-Chloroacrylic acid. trans-3-Chloroallyl aldehyde + H2O <=> trans-3-Chloroacrylic acid + 2 H+ (R05237, EC 1.2.1.3). Catalysed by aldehyde dehydrogenase (NAD+): C7K38_09665.
- cis-3-Chloro-2-propene-1-ol <=> cis-3-Chloroallyl aldehyde. cis-3-Chloro-2-propene-1-ol + NAD+ <=> cis-3-Chloroallyl aldehyde + NADH + H+ (R05234, EC 1.1.1.1). Catalysed by acetaldehyde dehydrogenase / alcohol dehydrogenase: C7K38_01780.
- cis-3-Chloroallyl aldehyde <=> cis-3-Chloroacrylic acid. cis-3-Chloroallyl aldehyde + H2O <=> cis-3-Chloroacrylic acid + 2 H+ (R05238, EC 1.2.1.3). Catalysed by aldehyde dehydrogenase (NAD+): C7K38_09665.
- 3-Vinylcatechol <=> 2-Hydroxy-6-oxoocta-2,4,7-trienoate. 3-Vinylcatechol + Oxygen <=> 2-Hydroxy-6-oxoocta-2,4,7-trienoate (R05404, EC 1.13.11.2). Catalysed by catechol 2,3-dioxygenase: C7K38_03785.
- 4-Chlorocatechol <=> 5-Chloro-2-hydroxymuconic semialdehyde. 4-Chlorocatechol + Oxygen <=> 5-Chloro-2-hydroxymuconic semialdehyde (R05406, EC 1.13.11.2). Catalysed by catechol 2,3-dioxygenase: C7K38_03785.
- 1-Hydroxymethylnaphthalene <=> 1-Naphthaldehyde. 1-Hydroxymethylnaphthalene + NAD+ <=> 1-Naphthaldehyde + NADH + H+ (R06917, EC 1.1.1.1). Catalysed by acetaldehyde dehydrogenase / alcohol dehydrogenase: C7K38_01780.
- (2-Naphthyl)methanol <=> 2-Naphthaldehyde. (2-Naphthyl)methanol + NAD+ <=> 2-Naphthaldehyde + NADH + H+ (R06927, EC 1.1.1.1). Catalysed by acetaldehyde dehydrogenase / alcohol dehydrogenase: C7K38_01780.
- 1D-chiro-Inositol <=> 1-Keto-D-chiro-inositol. 1D-chiro-Inositol + NAD+ <=> 1-Keto-D-chiro-inositol + NADH + H+ (R09951, EC 1.1.1.369). Catalysed by myo-inositol 2-dehydrogenase / D-chiro-inositol 1-dehydrogenase: C7K38_08570.
- 2-Amino-2-deoxy-D-gluconate <=> D-Glucosaminate-6-phosphate. 2-Amino-2-deoxy-D-gluconate + Protein N(pi)-phospho-L-histidine <=> D-Glucosaminate-6-phosphate + Protein histidine (R10407, EC 2.7.1.203). Catalysed by D-glucosaminate PTS system EIIB component: C7K38_07815; D-glucosaminate PTS system EIIC component: C7K38_07820; D-glucosaminate PTS system EIID component: C7K38_07825.

This pathway is Microbial metabolism in diverse environments - Tetragenococcus osmophilus.
KEGG pathway too01120
Class: Pathway map

Modules complete in this genome
- Formaldehyde assimilation, ribulose monophosphate pathway (M00345)
- Pentose phosphate pathway, oxidative phase, glucose-6P => ribulose-5P (M00006)
- Phosphate acetyltransferase-acetate kinase pathway, acetyl-CoA => acetate (M00579)
- Pentose phosphate pathway, archaea, fructose-6P => ribose-5P (M00580)
